CA (cumbof/muODE): S-(6-hydroxy-4-methylhexan-4-yl)-L-cysteinylglycine degradation
Organism: an organism or community that the file does not name
7 reactions and 3 genes.

- H2O + L-Cysteine -> H+ + NH3 + Pyruvate + H2S in the cytosol. L-Cysteine hydrogen-sulfide-lyase (deaminating; pyruvate-forming) (EC 4.4.1.1, 4.4.1.28), encoded by AAVN02000001_1_203 or AAVN02000001_1_414 or AAVN02000002_1_123. KEGG R00782; MetaNetX MNXR96994.
- H2O + L-Cystine <-> NH3 + Pyruvate + Thiocysteine in the cytosol. L-Cystine L-Cysteine-lyase (deaminating) (EC 4.4.1.1, 4.4.1.28), encoded by AAVN02000001_1_203 or AAVN02000001_1_414 or AAVN02000002_1_123. KEGG R02408; MetaNetX MNXR96943.
- H2O + Cystathionine -> NH3 + Pyruvate + Homocysteine in the cytosol. Cystathionine L-homocysteine-lyase (deaminating) (EC 4.4.1.13), encoded by AAVN02000001_1_414 or AAVN02000002_1_123.
- H2O + Selenocystathionine -> NH3 + Pyruvate + Selenohomocysteine in the cytosol. Selenocystathionine L-homocysteine-lyase (deaminating) (EC 4.4.1.13), encoded by AAVN02000001_1_414 or AAVN02000002_1_123. KEGG R04941; MetaNetX MNXR104316.
- H2O + H+ + S-Alkyl-L-cysteine -> NH3 + Pyruvate + Alkyl thiol in the cytosol. S-Alkyl-L-cysteine alkylthiol-lyase (deaminating) (EC 4.4.1.13), encoded by AAVN02000001_1_414 or AAVN02000002_1_123. KEGG R02953; MetaNetX MNXR107849.
- H2O + H+ + S-Aryl-L-cysteine -> NH3 + Pyruvate + RSH in the cytosol. RS-CH2-CH(NH3+)COO- thiol-lyase (deaminating) (EC 4.4.1.13), encoded by AAVN02000001_1_414 or AAVN02000002_1_123. KEGG R03528; MetaNetX MNXR108231.
- H2O + (2R)-2-azaniumyl-4-{[(2R)-2-azaniumyl-2-carboxylatoethyl]sulfanyl}butanoate -> NH3 + Pyruvate + Homocysteine in the cytosol. L-cystathionine L-homocysteine-lyase (deaminating; pyruvate-forming) (EC 4.4.1.13), encoded by AAVN02000001_1_414 or AAVN02000002_1_123.

Genes: AAVN02000001_1_203, AAVN02000001_1_414, AAVN02000002_1_123